One subsystem of Ec_iAF1260 (SophiaSantos/biomass_pertubation), a genome-scale metabolic model of Escherichia coli str. K-12 substr. MG1655: 25 reactions and 32 genes.

reaction | equation | compartment | EC | gene rule | PMID
catalase | 2 Hydrogen peroxide -> O2 + 2 H2O | cytosol | 1.11.1.21, 1.11.1.6 | katE [b1732] or katG [b3942] | - Closed in the default model.
apolipoprotein N acyltransferase phosphatidylglycerol periplasm | applipoprotein + Phosphatidylglycerol dihexadecanoyl n C160 -> 2 Acyl sn glycero 3 phosphoglycerol n C160 + lipoprotein | periplasm | - | lnt [b0657] and lpp [b1677] | -
DsbA protein reoxidation reaction aerobic | Ubiquinone 8 [cytosol] + periplasmic protein disulfide isomerase I reduced [periplasm] -> Ubiquinol 8 [cytosol] + periplasmic protein disulfide isomerase I oxidized [periplasm] | several | - | dsbA [b3860] and dsbB [b1185] | -
DsbA protein reoxidation reaction anaerobic | Menaquinone 8 [cytosol] + periplasmic protein disulfide isomerase I reduced [periplasm] -> Menaquinol 8 [cytosol] + periplasmic protein disulfide isomerase I oxidized [periplasm] | several | - | dsbA [b3860] and dsbB [b1185] | -
ATP maintenance requirement | ATP + H2O -> ADP + H + Phosphate | cytosol | 3.6.1.15, 3.6.1.3, 3.6.1.5 | - | -
Trans aconitate methyltransferase | trans Aconitate + S Adenosyl L methionine -> S Adenosyl L homocysteine + E 3 carboxy 2 pentenedioate 6 methyl ester | cytosol | 2.1.1.144 | tam [b1519] | -
DsbD reductase | fused thioldisulfide interchange protein oxidized + Reduced thioredoxin -> Oxidized thioredoxin + fused thioldisulfide interchange protein reduced | cytosol | - | (dsbD [b4136] and trxA [b3781]) or (dsbD [b4136] and trxC [b2582]) | -
uricase | O2 + Urate + 2 H2O -> Allantoin + CO2 + Hydrogen peroxide | cytosol | 1.7.3.3 | - | -
aconitate isomerase spontaneous | trans Aconitate <-> cis Aconitate | cytosol | 5.3.3.7 | none (spontaneous) | -
oxamate transcarbamoylase | Oxalureate + Phosphate -> Carbamoyl phosphate + Oxamate | cytosol | 2.1.3.5 | - | -
Carbamate kinase | CO2 + ATP + Ammonium <-> ADP + 2 H + Carbamoyl phosphate | cytosol | 2.7.2.2 | (ybcF [b0521] or yahI [b0323]) or yqeA [b2874] | -
betaine aldehyde dehydrogenase | NAD+ + Betaine aldehyde + H2O -> 2 H + Nicotinamide adenine dinucleotide reduced + Glycine betaine | cytosol | 1.2.1.8 | betB [b0312] | -
betaine aldehyde dehydrogenase | NADP+ + Betaine aldehyde + H2O -> 2 H + Glycine betaine + Nicotinamide adenine dinucleotide phosphate reduced | cytosol | 1.2.1.8 | betB [b0312] | -
HCO3 equilibration reaction | CO2 + H2O <-> H + Bicarbonate | cytosol | 4.2.1.1 | cynT [b0339] or can [b0126] | -
Selenophosphate synthase | ATP + Selenide HSe + H2O -> AMP + Selenophosphate + Phosphate | cytosol | 2.7.9.3 | selD [b1764] | -
glutaredoxin reductase | 2 Reduced glutathione + glutaredoxin oxidized -> glutaredoxin reduced + Oxidized glutathione | cytosol | 1.8.4.2 | ((grxC [b3610] or grxA [b0849]) or grxD [b1654]) or grxB [b1064] | -
Cyanide sulfurtransferase | Thiosulfate + Hydrogen cyanide CHN -> H + Sulfite + Thiocyanate CNS | cytosol | 2.8.1.1 | glpE [b3425] | -
DsbCglutathione thiotransferase | 2 Reduced glutathione + protein disulfide isomerase II oxidized -> protein disulfide isomerase II reduced + Oxidized glutathione | periplasm | - | dsbC [b2893] | -
apolipoprotein N acyltransferase phosphatidylethanolamine periplasm | applipoprotein + phosphatidylethanolamine dihexadecanoyl n C160 -> 2 Acyl sn glycero 3 phosphoethanolamine n C160 + lipoprotein | periplasm | - | lnt [b0657] and lpp [b1677] | -
superoxide dismutase | 2 Superoxide anion + 2 H -> Hydrogen peroxide + O2 | periplasm | 1.15.1.1 | sodC [b1646] | - Closed in the default model.
Phosphonate hydrogenase periplasm | Phosphonate + H2O -> H2 + Phosphate | periplasm | - | phoA [b0383] | -
DsbGglutathione thiotransferase | 2 Reduced glutathione + periplasmic disulfide isomerasethiol disulphide oxidase oxidized -> Oxidized glutathione + periplasmic disulfide isomerasethiol disulphide oxidase reduced | periplasm | - | dsbG [b0604] | -
superoxide dismutase | 2 H + 2 Superoxide anion -> Hydrogen peroxide + O2 | cytosol | 1.15.1.1 | sodA [b3908] or sodB [b1656] | - Closed in the default model.
flavodoxin reductase NADPH | H + Nicotinamide adenine dinucleotide phosphate reduced + flavodoxin oxidized -> NADP+ + flavodoxin reduced | cytosol | 1.19.1.1, 1.19.1. | (fldA [b0684] and fpr [b3924]) or (fldB [b2895] and fpr [b3924]) | -
hydrogen peroxide reductase thioredoxin | Hydrogen peroxide + Reduced thioredoxin -> Oxidized thioredoxin + 2 H2O | cytosol | 1.11.1.15, 1.11.1.16 | (bcp [b2480] and trxC [b2582]) or (bcp [b2480] and trxA [b3781]) | -

Subsystem: Unassigned